One subsystem of bin39_SPAdes_re-assembly_contigs.fa_assembly.RAST.mdl (vicru93/Community-scale-metabolic-modelling-in-AD), a genome-scale metabolic model of an organism or community that the file does not name: 10 reactions and 4 genes.
The model file names no subsystems; reactions are grouped by the subsystem or pathway that their identifiers have in BiGG, VMH, KEGG or MetaCyc, so a group may be only a fragment of its pathway.

1. L-Tyrosine:2-oxoglutarate aminotransferase, EC 2.6.1.5, 2.6.1.1, 2.6.1.9, 2.6.1.57
   2-Oxoglutarate + L-Tyrosine <-> L-Glutamate + p-hydroxyphenylpyruvate  (cytosol)
   Genes: (bin39_SPAdes_re-assembly_contigs.fa_assembly.RAST.CDS.212 and bin39_SPAdes_re-assembly_contigs.fa_assembly.RAST.CDS.200) or (bin39_SPAdes_re-assembly_contigs.fa_assembly.RAST.CDS.212 and bin39_SPAdes_re-assembly_contigs.fa_assembly.RAST.CDS.200)
   Rhea 15096; KEGG R00734; MetaNetX MNXR105000

2. S-adenosyl-L-methionine:3-[(1-carboxyvinyl)-oxy]benzoate adenosyltransferase (bicarbonate-hydrolysing, 6-amino-6-deoxyfutalosine-forming), EC 2.5.1.120
   H2O + S-Adenosyl-L-methionine + 3-[(1-Carboxyethenyl)oxy]benzoic acid -> L-Methionine + H+ + H2CO3 + 3-{3-[(2R,3S,4R,5R)-5-(6-amino-9H-purin-9-yl)-3,4-dihydroxytetrahydrofuran-2-yl]propanoyl}benzoate  (cytosol)
   Genes: bin39_SPAdes_re-assembly_contigs.fa_assembly.RAST.CDS.643_mRNA and bin39_SPAdes_re-assembly_contigs.fa_assembly.RAST.CDS.643
   Rhea 33076, 33078; KEGG R10667; MetaNetX MNXR113988

3. all-trans-octaprenyl-diphosphate:4-hydroxybenzoate 3-octaprenyltransferase, EC 2.5.1.-, 2.5.1.39
   4-Hydroxybenzoate + Farnesylfarnesylgeraniol -> 3-Octaprenyl-4-hydroxybenzoate + PPi + H+  (cytosol)
   Rhea 27785, 27783; KEGG R05615; MetaNetX MNXR100566

4. 3-octaprenyl-4-hydroxybenzoate carboxy-lyase, EC 4.1.1.-
   H+ + 3-Octaprenyl-4-hydroxybenzoate -> CO2 + 2-Octaprenylphenol  (cytosol)
   Rhea 27781, 27779; KEGG R04986; MetaNetX MNXR102201

5. Chorismate hydroxymutase, EC 5.4.99.6, 5.4.4.2
   Chorismate -> Isochorismate  (cytosol)
   Rhea 18988; KEGG R01717; MetaNetX MNXR100784

6. 2-succinyl-5-enolpyruvyl-6-hydroxy-3-cyclohexene-1-carboxylate synthase, EC 2.2.1.9
   Isochorismate + 2-Oxoglutarate + H+ -> CO2 + 2-Succinyl-5-enolpyruvyl-6-hydroxy-3-cyclohexene-1-carboxylate  (cytosol)
   Rhea 25594, 25596; KEGG R08165; MetaNetX MNXR104329, MNXR115179

7. 2-succinyl-6-hydroxy-2,4-cyclohexadiene-1-carboxylate synthase, EC 4.2.99.20
   2-Succinyl-5-enolpyruvyl-6-hydroxy-3-cyclohexene-1-carboxylate -> SHCHC + Pyruvate  (cytosol)
   Rhea 25598, 25600; KEGG R08166; MetaNetX MNXR111742, MNXR122756

8. (1R,6R)-6-hydroxy-2-succinylcyclohexa-2,4-diene-1-carboxylate hydrolyase (2-succinylbenzoate-forming), EC 4.2.1.113
   SHCHC -> H2O + Succinylbenzoate  (cytosol)
   Rhea 10199, 10197; KEGG R04031; MetaNetX MNXR108605

9. O-Succinylbenzoate:CoA ligase (AMP-forming), EC 6.2.1.26
   Succinylbenzoate + ATP + CoA -> PPi + AMP + H+ + Succinylbenzoyl-CoA  (cytosol)
   Rhea 17012, 17010; KEGG R04030; MetaNetX MNXR142014, MNXR104612

10. S-adenosyl-L-methionine:3-(all-trans-octaprenyl)benzene-1,2-diol 2-O-methyltransferase, EC 2.1.1.222
   S-Adenosyl-L-methionine + 2-Octaprenyl-6-hydroxyphenol -> S-Adenosyl-homocysteine + H+ + 2-Octaprenyl-6-methoxyphenol  (cytosol)
   Rhea 27773, 27771; KEGG R04988; MetaNetX MNXR102170

Genes: bin39_SPAdes_re-assembly_contigs.fa_assembly.RAST.CDS.212, bin39_SPAdes_re-assembly_contigs.fa_assembly.RAST.CDS.200, bin39_SPAdes_re-assembly_contigs.fa_assembly.RAST.CDS.643_mRNA, bin39_SPAdes_re-assembly_contigs.fa_assembly.RAST.CDS.643

Subsystem: Ubiquinone and other terpenoid-quinone biosynthesis